One subsystem of AA6 (Toepfer-Lab/C7-maize-syncom), a genome-scale metabolic model of an organism or community that the file does not name: 4 reactions and 4 genes.
The model file names no subsystems; reactions are grouped by the subsystem or pathway that their identifiers have in BiGG, VMH, KEGG or MetaCyc, so a group may be only a fragment of its pathway.

1. HPA permease
   3 Hydroxyphenylacetic acid [periplasm] + H+ [periplasm] → 3 Hydroxyphenylacetic acid [cytosol] + H+ [cytosol]
   Genes: WP_079215740.1
   MetaNetX MNXR94898

2. HPA monooxygenase, EC 1.14.13.3, 1.14.14.9
   3 Hydroxyphenylacetic acid + Nicotinamide adenine dinucleotide - reduced + O2 → 3-4-Dihydroxyphenylacetate + H2O + Nicotinamide adenine dinucleotide  (cytosol)
   Genes: WP_079217338.1
   KEGG R03299; MetaNetX MNXR94899

3. Aldehyde dehydrogenase  4 hydroxyphenylacetaldehyde  NAD, EC 1.2.1.53
   4-Hydroxyphenylacetaldehyde + H2O + Nicotinamide adenine dinucleotide ⇌ 4-Hydroxyphenylacetate + 2 H+ + Nicotinamide adenine dinucleotide - reduced  (cytosol)
   Genes: WP_079218783.1
   MetaNetX MNXR95004

4. OPET decarboxylase
   5-Carboxy-2-oxohept-3-enedioate + H+ → 2-Hydroxyhepta-2-4-dienedioate + CO2  (cytosol)
   Genes: WP_338034032.1
   MetaNetX MNXR142617

Genes: WP_079215740.1, WP_079217338.1, WP_079218783.1, WP_338034032.1

Subsystem: Aromatic Acid Breakdown